Microbial metabolism in diverse environments - Sphingobacterium spiritivorum (part 2 of 2)
KEGG pathway sspi01120
Organism: Sphingobacterium spiritivorum (Prokaryotes > Bacteria > Bacteroidota > Sphingobacterium)
Derived from the reference map by orthology, which does not show that the pathway is active here.

## Further reactions
* Pyruvate <=> Acetyl-CoA. Pyruvate + CoA + NAD+ <=> Acetyl-CoA + CO2 + NADH + H+ (R00209, EC 1.2.1.104). Catalysed by pyruvate dehydrogenase E1 component subunit alpha: pdhA (I6J01_10390); pyruvate dehydrogenase E1 component subunit beta: I6J01_08025; dihydrolipoyl dehydrogenase: lpdA (I6J01_11795), lpdA (I6J01_11810); pyruvate dehydrogenase E2 component (dihydrolipoyllysine-residue acetyltransferase): I6J01_10395.
* Succinate semialdehyde <=> Succinate. Succinate semialdehyde + NAD+ + H2O <=> Succinate + NADH + H+ (R00713, EC 1.2.1.16). Catalysed by succinate-semialdehyde dehydrogenase / glutarate-semialdehyde dehydrogenase: I6J01_04035.
* Succinate semialdehyde <=> Succinate. Succinate semialdehyde + NADP+ + H2O <=> Succinate + NADPH + H+ (R00714, EC 1.2.1.16, 1.2.1.79). Catalysed by succinate-semialdehyde dehydrogenase / glutarate-semialdehyde dehydrogenase: I6J01_04035.
* L-Glutamate <=> L-Glutamine. 2 L-Glutamate + NADP+ <=> L-Glutamine + 2-Oxoglutarate + NADPH + H+ (R00114, EC 1.4.1.13). Catalysed by glutamate synthase (NADPH) large chain: gltB; glutamate synthase (NADPH) small chain: I6J01_11685.
* L-Glutamate <=> 2-Oxoglutarate. L-Glutamate + NAD+ + H2O <=> 2-Oxoglutarate + Ammonia + NADH + H+ (R00243, EC 1.4.1.3). Catalysed by glutamate dehydrogenase (NAD(P)+): I6J01_19605.
* 2-Oxoglutarate <=> Succinyl-CoA. 2-Oxoglutarate + CoA + NAD+ <=> Succinyl-CoA + CO2 + NADH + H+ (R08549, EC 1.2.1.105). Catalysed by 2-oxoglutarate dehydrogenase E1 component: I6J01_13220; dihydrolipoyl dehydrogenase: lpdA; 2-oxoglutarate dehydrogenase E2 component (dihydrolipoamide succinyltransferase): I6J01_12050, odhB (I6J01_13215).
* L-Glutamate <=> L-Glutamyl-tRNA(Glu). tRNA(Glu) + L-Glutamate + ATP <=> L-Glutamyl-tRNA(Glu) + Diphosphate + AMP (R05578, EC 6.1.1.17). Catalysed by glutamyl-tRNA synthetase: I6J01_06840.
* L-Glutamyl-tRNA(Glu) <=> (S)-4-Amino-5-oxopentanoate. L-Glutamyl-tRNA(Glu) + NADPH + H+ <=> (S)-4-Amino-5-oxopentanoate + tRNA(Glu) + NADP+ (R04109, EC 1.2.1.70). Catalysed by glutamyl-tRNA reductase: hemA (I6J01_10865).
* (S)-4-Amino-5-oxopentanoate <=> 5-Aminolevulinate. 5-Aminolevulinate <=> (S)-4-Amino-5-oxopentanoate (R02272, EC 5.4.3.8). Catalysed by glutamate-1-semialdehyde 2,1-aminomutase: hemL (I6J01_10845), I6J01_21585.
* 5-Aminolevulinate <=> Porphobilinogen. 2 5-Aminolevulinate <=> Porphobilinogen + 2 H2O (R00036, EC 4.2.1.24). Catalysed by porphobilinogen synthase: hemB (I6J01_10855).
* Porphobilinogen <=> Hydroxymethylbilane. 4 Porphobilinogen + H2O <=> Hydroxymethylbilane + 4 Ammonia (R00084, EC 2.5.1.61). Catalysed by hydroxymethylbilane synthase: hemC (I6J01_10860).
* Hydroxymethylbilane <=> Uroporphyrinogen III. Hydroxymethylbilane <=> Uroporphyrinogen III + H2O (R03165, EC 4.2.1.75). Catalysed by uroporphyrinogen-III synthase: I6J01_06680.
* Uroporphyrinogen III <=> Precorrin 2. 2 S-Adenosyl-L-methionine + Uroporphyrinogen III <=> 2 S-Adenosyl-L-homocysteine + Precorrin 2 (R03194, EC 2.1.1.107). Catalysed by uroporphyrin-III C-methyltransferase: cobA (I6J01_19395).
* 3-Phospho-D-glycerate <=> 3-Phosphonooxypyruvate. 3-Phospho-D-glycerate + NAD+ <=> 3-Phosphonooxypyruvate + NADH + H+ (R01513, EC 1.1.1.95). Catalysed by D-3-phosphoglycerate dehydrogenase / 2-oxoglutarate reductase: I6J01_05415, I6J01_10085, I6J01_20395.
* D-Glyceraldehyde 3-phosphate <=> 3-Phospho-D-glycerate. D-Glyceraldehyde 3-phosphate + NADP+ + H2O <=> 3-Phospho-D-glycerate + NADPH + H+ (R01058, EC 1.2.1.9). Catalysed by glyceraldehyde-3-phosphate dehydrogenase (NADP+): I6J01_04605.
* Glycerone phosphate <=> Methylglyoxal. Glycerone phosphate <=> Methylglyoxal + Orthophosphate (R01016, EC 4.2.3.3). Catalysed by methylglyoxal synthase: I6J01_00185.
* D-Ribose 5-phosphate <=> 5-Phospho-alpha-D-ribose 1-diphosphate. ATP + D-Ribose 5-phosphate <=> AMP + 5-Phospho-alpha-D-ribose 1-diphosphate (R01049, EC 2.7.6.1). Catalysed by ribose-phosphate pyrophosphokinase: I6J01_05075.
* L-Serine <=> O-Acetyl-L-serine. L-Serine + Acetyl-CoA <=> O-Acetyl-L-serine + CoA (R00586, EC 2.3.1.30). Catalysed by serine O-acetyltransferase: I6J01_04800.
* Hydrogen sulfide + O-Acetyl-L-serine <=> Acetate + L-Cysteine. O-Acetyl-L-serine + Hydrogen sulfide <=> L-Cysteine + Acetate (R00897, EC 2.5.1.47). Catalysed by cysteine synthase: I6J01_11285.
* L-Serine <=> 5,10-Methylenetetrahydromethanopterin. L-Serine + 5,6,7,8-Tetrahydromethanopterin <=> 5,10-Methylenetetrahydromethanopterin + Glycine + H2O (R09099, EC 2.1.2.1). Catalysed by glycine hydroxymethyltransferase: I6J01_04710.
* 2-Phospho-D-glycerate <=> 3-Phospho-D-glycerate (R01518, EC 5.4.2.12). Catalysed by 2,3-bisphosphoglycerate-independent phosphoglycerate mutase: I6J01_14990.
* alpha-D-Glucose 6-phosphate <=> beta-D-Fructose 6-phosphate (R02740, EC 5.3.1.9). Catalysed by glucose-6-phosphate isomerase: pgi.
* Homogentisate <=> 4-Maleylacetoacetate. Homogentisate + Oxygen <=> 4-Maleylacetoacetate (R02519, EC 1.13.11.5). Catalysed by homogentisate 1,2-dioxygenase: I6J01_10920.
* 4-Hydroxybenzoate <=> Phenol. 4-Hydroxybenzoate <=> Phenol + CO2 (R01238, EC 4.1.1.61). Catalysed by flavin prenyltransferase: I6J01_16000.
* 2-Dehydro-3-deoxy-D-gluconate <=> (4S)-4,6-Dihydroxy-2,5-dioxohexanoate. 2-Dehydro-3-deoxy-D-gluconate + NAD+ <=> (4S)-4,6-Dihydroxy-2,5-dioxohexanoate + NADH + H+ (R01542, EC 1.1.1.127). Catalysed by 2-dehydro-3-deoxy-D-gluconate 5-dehydrogenase: I6J01_08220.
* L-Aspartate 4-semialdehyde <=> (2S,4S)-4-Hydroxy-2,3,4,5-tetrahydrodipicolinate. L-Aspartate 4-semialdehyde + Pyruvate <=> (2S,4S)-4-Hydroxy-2,3,4,5-tetrahydrodipicolinate + H2O (R10147, EC 4.3.3.7). Catalysed by 4-hydroxy-tetrahydrodipicolinate synthase: I6J01_15660, I6J01_17735.
* 3-Hydroxypimeloyl-CoA <=> 3-Oxopimeloyl-CoA. 3-Hydroxypimeloyl-CoA + NAD+ <=> 3-Oxopimeloyl-CoA + NADH + H+ (R05305, EC 1.1.1.35). Catalysed by 3-hydroxyacyl-CoA dehydrogenase / enoyl-CoA hydratase / 3-hydroxybutyryl-CoA epimerase: I6J01_17525; 3-hydroxyacyl-CoA dehydrogenase: I6J01_06490.
* 3-Oxopimeloyl-CoA <=> Glutaryl-CoA. 3-Oxopimeloyl-CoA + CoA <=> Glutaryl-CoA + Acetyl-CoA (R05586, EC 2.3.1.16). Catalysed by acetyl-CoA acyltransferase: I6J01_06485.
* Urea <=> HCO3- + Ammonia. Urea + 2 H2O <=> HCO3- + 2 Ammonia (R13420, EC 3.5.1.5). Catalysed by urease subunit alpha: ureC (I6J01_02585).
* Ammonia <=> L-Glutamine. ATP + L-Glutamate + Ammonia <=> ADP + Orthophosphate + L-Glutamine (R00253, EC 6.3.1.2). Catalysed by glutamine synthetase: I6J01_15605.
* 3'-Phosphoadenylyl sulfate <=> Adenylyl sulfate. 3'-Phosphoadenylyl sulfate + H2O <=> Adenylyl sulfate + Orthophosphate (R00508, EC 3.1.3.7). Catalysed by bifunctional oligoribonuclease and PAP phosphatase NrnA: I6J01_04995.
* O-Succinyl-L-homoserine + Hydrogen sulfide <=> L-Homocysteine + Succinate (R01288, EC 2.5.1.-). Catalysed by O-succinylhomoserine sulfhydrylase: I6J01_06285.
* Thiosulfate <=> Sulfite. Thiosulfate + Cyanide ion <=> Sulfite + Thiocyanate (R01931, EC 2.8.1.1). Catalysed by thiosulfate/3-mercaptopyruvate sulfurtransferase: I6J01_00710.
* UDP-glucose <=> UDP-glucuronate. UDP-glucose + H2O + 2 NAD+ <=> UDP-glucuronate + 2 NADH + 2 H+ (R00286, EC 1.1.1.22). Catalysed by UDPglucose 6-dehydrogenase: I6J01_09455.
* Ethanol <=> Acetaldehyde. Ethanol + NADP+ <=> Acetaldehyde + NADPH + H+ (R00746, EC 1.1.1.2). Catalysed by alcohol dehydrogenase (NADP+): I6J01_01095.
* Ethanol <=> Acetaldehyde. Ethanol + NAD+ <=> Acetaldehyde + NADH + H+ (R00754, EC 1.1.1.1). Catalysed by alcohol dehydrogenase, propanol-preferring: adhP (I6J01_04955).
* D-Fructose 1-phosphate <=> Glycerone phosphate. D-Fructose 1-phosphate <=> Glycerone phosphate + D-Glyceraldehyde (R02568, EC 4.1.2.13). Catalysed by fructose-bisphosphate aldolase, class II: fbaA; fructose-bisphosphate aldolase, class I: I6J01_18910.
* D-Glucose 1-phosphate <=> alpha-D-Glucose. D-Glucose 1-phosphate + H2O <=> alpha-D-Glucose + Orthophosphate (R00947, EC 3.1.3.10). Catalysed by glucose-1-phosphatase: I6J01_19040.
* alpha-D-Glucose <=> beta-D-Glucose (R01602, EC 5.1.3.3). Catalysed by aldose 1-epimerase: I6J01_08525, I6J01_10900.
* D-Glucono-1,5-lactone <=> D-Gluconic acid. D-Glucono-1,5-lactone + H2O <=> D-Gluconic acid (R01519, EC 3.1.1.17). Catalysed by gluconolactonase: I6J01_21590.
* D-Glucose 1-phosphate <=> alpha-D-Glucose 6-phosphate (R00959, EC 5.4.2.2). Catalysed by phosphoglucomutase: I6J01_08410.
* Butanoyl-CoA <=> Crotonoyl-CoA. Butanoyl-CoA + NAD+ <=> Crotonoyl-CoA + NADH + H+ (R01171, EC 1.3.1.44). Catalysed by enoyl-[acyl-carrier protein] reductase / trans-2-enoyl-CoA reductase (NAD+): I6J01_20415.
* Benzoyl phosphate <=> Benzoate. Benzoyl phosphate + H2O <=> Benzoate + Orthophosphate (R01421, EC 3.6.1.7). Catalysed by acylphosphatase: I6J01_10235.
* D-Glucuronate <=> D-Fructuronate (R01482, EC 5.3.1.12). Catalysed by glucuronate isomerase: uxaC, I6J01_06175.
* Pyridoxamine <=> Pyridoxal. Pyridoxamine + H2O + Oxygen <=> Pyridoxal + Ammonia + Hydrogen peroxide (R01710, EC 1.4.3.5). Catalysed by pyridoxamine 5'-phosphate oxidase: pdxH (I6J01_18145).
* Pyridoxine <=> Pyridoxal. Pyridoxine + Oxygen <=> Pyridoxal + Hydrogen peroxide (R01711, EC 1.4.3.5). Catalysed by pyridoxamine 5'-phosphate oxidase: pdxH.
* L-Homoserine <=> O-Phospho-L-homoserine. ATP + L-Homoserine <=> ADP + O-Phospho-L-homoserine (R01771, EC 2.7.1.39). Catalysed by homoserine kinase: I6J01_03330.
* O-Phospho-L-homoserine <=> L-Threonine. O-Phospho-L-homoserine + H2O <=> L-Threonine + Orthophosphate (R01466, EC 4.2.3.1). Catalysed by threonine synthase: thrC (I6J01_03325).
* L-Threonine <=> Glycine. L-Threonine <=> Glycine + Acetaldehyde (R00751, EC 4.1.2.48). Catalysed by threonine aldolase: I6J01_13350, I6J01_19340, I6J01_21130.
* L-Homoserine <=> L-Aspartate 4-semialdehyde. L-Homoserine + NAD+ <=> L-Aspartate 4-semialdehyde + NADH + H+ (R01773, EC 1.1.1.3). Catalysed by homoserine dehydrogenase: I6J01_13865; bifunctional aspartokinase / homoserine dehydrogenase 1: thrA.
* L-Homoserine <=> L-Aspartate 4-semialdehyde. L-Homoserine + NADP+ <=> L-Aspartate 4-semialdehyde + NADPH + H+ (R01775, EC 1.1.1.3). Catalysed by homoserine dehydrogenase: I6J01_13865; bifunctional aspartokinase / homoserine dehydrogenase 1: thrA.
* L-Homoserine <=> O-Succinyl-L-homoserine. Succinyl-CoA + L-Homoserine <=> CoA + O-Succinyl-L-homoserine (R01777, EC 2.3.1.46). Catalysed by homoserine O-acetyltransferase/O-succinyltransferase: metX (I6J01_13870); homoserine O-succinyltransferase/O-acetyltransferase: metA (I6J01_20965).
* Pectin <=> Pectate. Pectin + n H2O <=> n Methanol + Pectate (R02362, EC 3.1.1.11). Catalysed by pectinesterase: I6J01_04545, I6J01_04555.
* L-Rhamnose <=> L-Rhamnulose (R02437, EC 5.3.1.14). Catalysed by L-rhamnose isomerase / sugar isomerase: I6J01_05815.
* epsilon-Caprolactone <=> 6-Hydroxyhexanoic acid. epsilon-Caprolactone + H2O <=> 6-Hydroxyhexanoic acid (R03751, EC 3.1.1.17). Catalysed by gluconolactonase: I6J01_21590.
* LL-2,6-Diaminoheptanedioate <=> meso-2,6-Diaminoheptanedioate (R02735, EC 5.1.1.7). Catalysed by diaminopimelate epimerase: I6J01_06825.
* meso-2,6-Diaminoheptanedioate <=> L-Lysine. meso-2,6-Diaminoheptanedioate <=> L-Lysine + CO2 (R00451, EC 4.1.1.20). Catalysed by diaminopimelate decarboxylase: lysA (I6J01_20385).
* D-Allose 6-phosphate <=> D-Allulose 6-phosphate (R09030, EC 5.3.1.6). Catalysed by ribose 5-phosphate isomerase B: rpiB.
* 3-Hydroxy-3-(4-methylpent-3-en-1-yl)glutaryl-CoA <=> 7-Methyl-3-oxo-6-octenoyl-CoA. 3-Hydroxy-3-(4-methylpent-3-en-1-yl)glutaryl-CoA <=> 7-Methyl-3-oxo-6-octenoyl-CoA + Acetate (R08090, EC 4.1.3.4). Catalysed by hydroxymethylglutaryl-CoA lyase: I6J01_19860.
* 7-Methyl-3-oxo-6-octenoyl-CoA <=> 5-Methylhex-4-enoyl-CoA + Acetyl-CoA. 7-Methyl-3-oxo-6-octenoyl-CoA + CoA <=> 5-Methylhex-4-enoyl-CoA + Acetyl-CoA (R08091, EC 2.3.1.16). Catalysed by acetyl-CoA acyltransferase: I6J01_06485.
* (2E)-5-Methylhexa-2,4-dienoyl-CoA <=> 3-Hydroxy-5-methylhex-4-enoyl-CoA. (2E)-5-Methylhexa-2,4-dienoyl-CoA + H2O <=> 3-Hydroxy-5-methylhex-4-enoyl-CoA (R08093, EC 4.2.1.17). Catalysed by 3-hydroxyacyl-CoA dehydrogenase / enoyl-CoA hydratase / 3-hydroxybutyryl-CoA epimerase: I6J01_17525.
* 3-Hydroxy-5-methylhex-4-enoyl-CoA <=> 5-Methyl-3-oxo-4-hexenoyl-CoA. 3-Hydroxy-5-methylhex-4-enoyl-CoA + NAD+ <=> 5-Methyl-3-oxo-4-hexenoyl-CoA + NADH + H+ (R08094, EC 1.1.1.35). Catalysed by 3-hydroxyacyl-CoA dehydrogenase / enoyl-CoA hydratase / 3-hydroxybutyryl-CoA epimerase: I6J01_17525.
* 5-Methyl-3-oxo-4-hexenoyl-CoA <=> 3-Methylcrotonyl-CoA. 5-Methyl-3-oxo-4-hexenoyl-CoA + CoA <=> 3-Methylcrotonyl-CoA + Acetyl-CoA (R08095, EC 2.3.1.16). Catalysed by acetyl-CoA acyltransferase: I6J01_06485.
* O-Phospho-L-serine <=> 3-Phosphonooxypyruvate. O-Phospho-L-serine + 2-Oxoglutarate <=> 3-Phosphonooxypyruvate + L-Glutamate (R04173, EC 2.6.1.52). Catalysed by phosphoserine aminotransferase: serC (I6J01_20400).
* 2,3,4,5-Tetrahydrodipicolinate <=> (2S,4S)-4-Hydroxy-2,3,4,5-tetrahydrodipicolinate. 2,3,4,5-Tetrahydrodipicolinate + NAD+ + H2O <=> (2S,4S)-4-Hydroxy-2,3,4,5-tetrahydrodipicolinate + NADH + H+ (R04198, EC 1.17.1.8). Catalysed by 4-hydroxy-tetrahydrodipicolinate reductase: dapB (I6J01_06915).
* 2,3,4,5-Tetrahydrodipicolinate <=> (2S,4S)-4-Hydroxy-2,3,4,5-tetrahydrodipicolinate. 2,3,4,5-Tetrahydrodipicolinate + NADP+ + H2O <=> (2S,4S)-4-Hydroxy-2,3,4,5-tetrahydrodipicolinate + NADPH + H+ (R04199, EC 1.17.1.8). Catalysed by 4-hydroxy-tetrahydrodipicolinate reductase: dapB.
* 2,3,4,5-Tetrahydrodipicolinate <=> N-Succinyl-2-L-amino-6-oxoheptanedioate. Succinyl-CoA + 2,3,4,5-Tetrahydrodipicolinate + H2O <=> CoA + N-Succinyl-2-L-amino-6-oxoheptanedioate (R04365, EC 2.3.1.117). Catalysed by 2,3,4,5-tetrahydropyridine-2,6-dicarboxylate N-succinyltransferase: I6J01_11550.
* N-Succinyl-LL-2,6-diaminoheptanedioate <=> N-Succinyl-2-L-amino-6-oxoheptanedioate. N-Succinyl-LL-2,6-diaminoheptanedioate + 2-Oxoglutarate <=> N-Succinyl-2-L-amino-6-oxoheptanedioate + L-Glutamate (R04475, EC 2.6.1.17). Catalysed by acetylornithine/N-succinyldiaminopimelate aminotransferase: I6J01_10590.
* Chloroacetaldehyde <=> Chloroacetic acid. Chloroacetaldehyde + NAD+ + H2O <=> Chloroacetic acid + NADH + H+ (R05286, EC 1.2.1.3). Catalysed by aldehyde dehydrogenase (NAD+): I6J01_08790.
* trans-3-Chloro-2-propene-1-ol <=> trans-3-Chloroallyl aldehyde. trans-3-Chloro-2-propene-1-ol + NAD+ <=> trans-3-Chloroallyl aldehyde + NADH + H+ (R05233, EC 1.1.1.1). Catalysed by alcohol dehydrogenase, propanol-preferring: adhP.
* trans-3-Chloroallyl aldehyde <=> trans-3-Chloroacrylic acid. trans-3-Chloroallyl aldehyde + H2O <=> trans-3-Chloroacrylic acid + 2 H+ (R05237, EC 1.2.1.3). Catalysed by aldehyde dehydrogenase (NAD+): I6J01_08790.
* cis-3-Chloro-2-propene-1-ol <=> cis-3-Chloroallyl aldehyde. cis-3-Chloro-2-propene-1-ol + NAD+ <=> cis-3-Chloroallyl aldehyde + NADH + H+ (R05234, EC 1.1.1.1). Catalysed by alcohol dehydrogenase, propanol-preferring: adhP.
* cis-3-Chloroallyl aldehyde <=> cis-3-Chloroacrylic acid. cis-3-Chloroallyl aldehyde + H2O <=> cis-3-Chloroacrylic acid + 2 H+ (R05238, EC 1.2.1.3). Catalysed by aldehyde dehydrogenase (NAD+): I6J01_08790.
* Benzoylacetyl-CoA <=> Benzoyl-CoA. Benzoylacetyl-CoA + CoA <=> Benzoyl-CoA + Acetyl-CoA (R05506, EC 2.3.1.16). Catalysed by acetyl-CoA acyltransferase: I6J01_06485.
* D-Mannonate <=> 2-Dehydro-3-deoxy-D-gluconate. D-Mannonate <=> 2-Dehydro-3-deoxy-D-gluconate + H2O (R05606, EC 4.2.1.8). Catalysed by mannonate dehydratase: uxuA (I6J01_04365).
* 1-Hydroxymethylnaphthalene <=> 1-Naphthaldehyde. 1-Hydroxymethylnaphthalene + NAD+ <=> 1-Naphthaldehyde + NADH + H+ (R06917, EC 1.1.1.1). Catalysed by alcohol dehydrogenase, propanol-preferring: adhP.
* (2-Naphthyl)methanol <=> 2-Naphthaldehyde. (2-Naphthyl)methanol + NAD+ <=> 2-Naphthaldehyde + NADH + H+ (R06927, EC 1.1.1.1). Catalysed by alcohol dehydrogenase, propanol-preferring: adhP.
* L-Fucose <=> L-Fucono-1,5-lactone. L-Fucose + NAD+ <=> L-Fucono-1,5-lactone + NADH + H+ (R08926, EC 1.1.1.122). Catalysed by D-threo-aldose 1-dehydrogenase: I6J01_21385.
* L-Fucono-1,5-lactone <=> L-Fuconate. L-Fucono-1,5-lactone + H2O <=> L-Fuconate (R10689, EC 3.1.1.120). Catalysed by L-fucono-1,5-lactonase: I6J01_18420.
* (R)-Lactate <=> Methylglyoxal. (R)-Lactate <=> Methylglyoxal + H2O (R09796, EC 4.2.1.130). Catalysed by D-lactate dehydratase / protein deglycase: hchA (I6J01_00745).
* Methanesulfonic acid <=> Sulfite. Methanesulfonic acid + Reduced FMN + Oxygen <=> FMN + Sulfite + H2O + Formaldehyde (R10206, EC 1.14.14.34, 1.14.14.5). Catalysed by FMN reductase: I6J01_14195.
* beta-L-Fucopyranose <=> L-Fucono-1,5-lactone. beta-L-Fucopyranose + NADP+ <=> L-Fucono-1,5-lactone + NADPH + H+ (R13105, EC 1.1.1.435). Catalysed by L-fucose dehydrogenase: I6J01_18425.
* 2-Aminoethylphosphonate <=> Phosphonoacetaldehyde. 2-Aminoethylphosphonate + Oxygen + H2O <=> Phosphonoacetaldehyde + Ammonia + Hydrogen peroxide (R13389, EC 1.5.3.27). Catalysed by 2-(methylaminoethyl)phosphonate oxidase: I6J01_14285.
* 3,24-Dioxocholest-4-en-26-oyl-CoA <=> 3-Oxochol-4-en-24-oyl-CoA. 3,24-Dioxocholest-4-en-26-oyl-CoA + CoA <=> 3-Oxochol-4-en-24-oyl-CoA + Propanoyl-CoA (R13467, EC 2.3.1.16). Catalysed by acetyl-CoA acyltransferase: I6J01_06485.
* 3,22-Dioxochol-4-en-24-oyl-CoA <=> 3-Oxopregnene-20-carboxyl-CoA. 3,22-Dioxochol-4-en-24-oyl-CoA + CoA <=> 3-Oxopregnene-20-carboxyl-CoA + Acetyl-CoA (R13471, EC 2.3.1.16). Catalysed by acetyl-CoA acyltransferase: I6J01_06485.
* 3-[(3aS,4S,5R,7aS)-5-Hydroxy-7a-methyl-1-oxooctahydro-1H-inden-4-yl]-3-oxopropanoyl-CoA <=> (3aS,4S,5R,7aS)-5-Hydroxy-7a-methyl-1-oxooctahydro-1H-indene-4-carboxyl-CoA + Acetyl-CoA. 3-[(3aS,4S,5R,7aS)-5-Hydroxy-7a-methyl-1-oxooctahydro-1H-inden-4-yl]-3-oxopropanoyl-CoA + CoA <=> (3aS,4S,5R,7aS)-5-Hydroxy-7a-methyl-1-oxooctahydro-1H-indene-4-carboxyl-CoA + Acetyl-CoA (R13479, EC 2.3.1.16). Catalysed by acetyl-CoA acyltransferase: I6J01_06485.
* 9-Carboxy-6-methyl-3,7-dioxononanoyl-CoA <=> 7-Carboxy-4-methyl-5-oxoheptanoyl-CoA. 9-Carboxy-6-methyl-3,7-dioxononanoyl-CoA + CoA <=> 7-Carboxy-4-methyl-5-oxoheptanoyl-CoA + Acetyl-CoA (R13483, EC 2.3.1.16). Catalysed by acetyl-CoA acyltransferase: I6J01_06485.

## Other genes on the map
* kduI (I6J01_08230): 5-dehydro-4-deoxy-D-glucuronate isomerase [K01815; EC 5.3.1.17]
* I6J01_01825: 2Fe-2S iron-sulfur cluster binding domain-containing protein [K04755]
* I6J01_17665: cupin domain-containing protein [K26933; EC 4.2.99.25]

## Modules complete in this genome
* Pentose phosphate pathway, non-oxidative phase, fructose-6P => ribose-5P (M00007)
* Galacturonate degradation, bacteria, galacturonate => pyruvate + glyceraldehyde-3P (M00631)
* CAM (Crassulacean acid metabolism), dark (M00168)
* Methylcitrate cycle (M00982)
